One subsystem of Path2Models BMID000000142718, a genome-scale metabolic model of Cylindrospermum stagnale PCC 7417: 39 reactions and 29 genes.
The model assigns no subsystems; reactions are grouped by the KEGG pathway of their KEGG reaction, so a group may be only a fragment of its pathway. Arrows are two-way because the pipeline did not curate directions.

1. 2-(Nomega-L-arginino)succinate arginine-lyase (fumarate-forming), EC 4.3.2.1
   L-argininium(1+) + fumarate(2-) <=> (N(omega)-L-arginino)succinate(1-)  (intracellular)
   Genes: Cylst_5130

2. L-Citrulline:L-aspartate ligase (AMP-forming), EC 6.3.4.5
   H(+) + diphosphate(3-) + AMP + (N(omega)-L-arginino)succinate(1-) <=> L-citrulline zwitterion + ATP + L-aspartate(1-)  (intracellular)
   Genes: Cylst_3206

3. Carbamoyl-phosphate:L-ornithine carbamoyltransferase, EC 2.1.3.3
   H(+) + L-citrulline zwitterion + phosphate <=> L-ornithinium(1+) + carbamoyl phosphate(2-)  (intracellular)
   Genes: Cylst_1344

4. N2-Acetyl-L-ornithine:L-glutamate N-acetyltransferase, EC 2.3.1.35
   L-ornithinium(1+) + N-acetyl-L-glutamate(2-) <=> N(2)-acetyl-L-ornithine zwitterion + L-glutamate  (intracellular)
   Genes: Cylst_2130

5. N2-Acetyl-L-ornithine amidohydrolase, EC 3.5.1.14, 3.5.1.16
   H2O + N(2)-acetyl-L-ornithine zwitterion <=> L-ornithinium(1+) + acetate  (intracellular)
   Genes: Cylst_2130

6. L-glutamate:NAD+ oxidoreductase (deaminating), EC 1.4.1.2, 1.4.1.3, 1.4.1.4
   H2O + NAD(+) + L-glutamate <=> H(+) + NADH(2-) + NH4(+) + 2-oxoglutarate  (intracellular)
   Genes: Cylst_4567 or Cylst_0295

7. L-Glutamate:NADP+ oxidoreductase (deaminating), EC 1.4.1.13, 1.4.1.2, 1.4.1.3, 1.4.1.4
   H2O + NADP(+) + L-glutamate <=> H(+) + NH4(+) + 2-oxoglutarate + NADPH  (intracellular)
   Genes: Cylst_4567 or Cylst_0295

8. L-erythro-4-hydroxyglutamate:2-oxoglutarate aminotransferase, EC 2.6.1.1, 2.6.1.23
   2-oxoglutarate + 4-hydroxy-L-glutamate(1-) <=> L-glutamate + D-4-hydroxy-2-oxoglutarate  (intracellular)
   Genes: Cylst_0295

9. D-4-Hydroxy-2-oxoglutarate glyoxylate-lyase, EC 4.1.1.3, 4.1.2.14, 4.1.3.16
   pyruvate + glyoxylate <=> D-4-hydroxy-2-oxoglutarate  (intracellular)
   Genes: Cylst_4094

10. D-Aspartate:2-oxoglutarate aminotransferase, EC 2.6.1.21
   4-hydroxy-L-glutamate(1-) + oxaloacetate <=> D-4-hydroxy-2-oxoglutarate + D-aspartate(1-)  (intracellular)
   Genes: Cylst_0295

11. L-Glutamate:ammonia ligase (ADP-forming), EC 6.3.1.2
   H(+) + L-glutamine zwitterion + ADP + phosphate <=> NH4(+) + ATP + L-glutamate  (intracellular)
   Genes: Cylst_0715 or Cylst_1747 or Cylst_3990

12. L-Glutamine amidohydrolase, EC 1.4.1.13, 1.4.7.1, 3.5.1.2, 3.5.1.38, 4.3.3.6, 6.3.5.4, 6.3.5.5
   H2O + L-glutamine zwitterion <=> NH4(+) + L-glutamate  (intracellular)
   Genes: Cylst_1747 or Cylst_3990 or Cylst_0715

13. (S)-1-pyrroline-5-carboxylate:NAD+ oxidoreductase, EC 1.5.1.-, 1.5.1.12
   2 H2O + (S)-1-pyrroline-5-carboxylate + NAD(+) <=> H(+) + NADH(2-) + L-glutamate  (intracellular)
   Genes: Cylst_0893

14. (S)-1-pyrroline-5-carboxylate:NADP+ oxidoreductase, EC 1.5.1.12
   2 H2O + (S)-1-pyrroline-5-carboxylate + NADP(+) <=> H(+) + NADPH + L-glutamate  (intracellular)
   Genes: Cylst_0893

15. acetyl-CoA:L-glutamate N-acetyltransferase, EC 2.1.4.1, 2.3.1.1
   H(+) + CoA + N-acetyl-L-glutamate(2-) <=> acetyl-CoA(4-) + L-glutamate  (intracellular)
   Genes: Cylst_2130 or Cylst_4170

16. L-Glutamate 5-semialdehyde:NAD+ oxidoreductase, EC 1.5.1.12
   H2O + L-glutamic 5-semialdehyde zwitterion + NAD(+) <=> 2 H(+) + NADH(2-) + L-glutamate  (intracellular)
   Genes: Cylst_0893

17. ATP:L-glutamate 5-phosphotransferase, EC 2.7.2.11
   ATP + L-glutamate <=> L-gamma-glutamyl phosphate(2-) + ADP  (intracellular)
   Genes: Cylst_6087

18. L-glutamate-5-semialdehyde:NADP+ 5-oxidoreductase (phosphorylating), EC 1.2.1.41
   H(+) + L-gamma-glutamyl phosphate(2-) + NADPH <=> L-glutamic 5-semialdehyde zwitterion + NADP(+) + phosphate  (intracellular)
   Genes: Cylst_2671 or Cylst_5777

19. N-acetyl-L-glutamate-5-semialdehyde:NADP+ 5-oxidoreductase (phosphrylating), EC 1.2.1.38
   H(+) + N-acetyl-L-gamma-glutamyl phosphate(3-) + NADPH <=> 2-acetamido-5-oxopentanoate + NADP(+) + phosphate  (intracellular)
   Genes: Cylst_5643

20. L-Proline:NADP+ 5-oxidoreductase, EC 1.5.1.2
   2 H(+) + (S)-1-pyrroline-5-carboxylate + NADPH <=> L-proline + NADP(+)  (intracellular)
   Genes: Cylst_1227 or Cylst_0893

21. trans-4-Hydroxy-L-proline:NADP+ 5-oxidoreductase, EC 1.5.1.12, 1.5.1.2
   H(+) + H(+) + NADPH + 1-pyrroline-3-hydroxy-5-carboxylate <=> NADP(+) + trans-4-hydroxy-L-proline zwitterion  (intracellular)
   Genes: Cylst_1227

22. trans-4-Hydroxy-L-proline:NAD+ 5-oxidoreductase, EC 1.5.1.12, 1.5.1.2
   H(+) + H(+) + NADH(2-) + 1-pyrroline-3-hydroxy-5-carboxylate <=> NAD(+) + trans-4-hydroxy-L-proline zwitterion  (intracellular)
   Genes: Cylst_1227

23. trans-4-Hydroxy-L-proline:(acceptor) oxidoreductase, EC 1.5.-.-, 1.5.1.12, 1.5.99.8
   H(+) + FADH2 + 1-pyrroline-3-hydroxy-5-carboxylate <=> trans-4-hydroxy-L-proline zwitterion + FAD  (intracellular)
   Genes: Cylst_1227

24. L-Proline:NAD+ 5-oxidoreductase, EC 1.5.1.2, 1.5.99.8
   H(+) + H(+) + NADH(2-) + (S)-1-pyrroline-5-carboxylate <=> L-proline + NAD(+)  (intracellular)
   Genes: Cylst_1227 or Cylst_0893

25. L-1-Pyrroline-3-hydroxy-5-carboxylate:NAD+ oxidoreductase, EC 1.5.1.-, 1.5.1.12
   2 H2O + NAD(+) + 1-pyrroline-3-hydroxy-5-carboxylate <=> H(+) + NADH(2-) + 4-hydroxy-L-glutamate(1-)  (intracellular)
   Genes: Cylst_0893

26. L-1-Pyrroline-3-hydroxy-5-carboxylate:NADP+ oxidoreductase, EC 1.5.1.12
   2 H2O + NADP(+) + 1-pyrroline-3-hydroxy-5-carboxylate <=> H(+) + 4-hydroxy-L-glutamate(1-) + NADPH  (intracellular)
   Genes: Cylst_0893

27. L-erythro-4-Hydroxyglutamate:NAD+ oxidoreductase, EC 1.5.1.12, 1.5.99.8
   H2O + L-4-hydroxyglutamate semialdehyde + NAD(+) <=> 2 H(+) + NADH(2-) + 4-hydroxy-L-glutamate(1-)  (intracellular)
   Genes: Cylst_0893

28. L-proline:(acceptor) oxidoreductase, EC 1.5.99.8
   H(+) + AH2 + (S)-1-pyrroline-5-carboxylate <=> L-proline + an oxidized electron acceptor  (intracellular)
   Genes: Cylst_0893 or Cylst_1227

29. R00135, EC 3.4.11.5
   H2O + a peptide <=> L-proline + a peptide  (intracellular)
   Genes: Cylst_2229

30. Urea amidohydrolase, EC 3.5.1.5
   2 H(+) + urea + H2O <=> CO(2) + 2 NH4(+)  (intracellular)
   Genes: Cylst_4729 or Cylst_4734 or Cylst_4735

31. S-adenosyl-L-methionine carboxy-lyase [(5-deoxy-5-adenosyl)(3-aminopropyl)methylsulfonium-forming], EC 4.1.1.50
   H(+) + S-adenosyl-L-methionine <=> CO(2) + S-adenosylmethioninaminium  (intracellular)
   Genes: Cylst_0954

32. S-adenosylmethioninamine:putrescine 3-aminopropyltransferase, EC 2.5.1.16
   H(+) + spermidine(3+) + 5'-S-methyl-5'-thioadenosine <=> putrescine + S-adenosylmethioninaminium  (intracellular)
   Genes: Cylst_0951

33. S-adenosylmethioninamine:spermidine 3-aminopropyltransferase, EC 2.5.1.16, 2.5.1.22
   H(+) + 5'-S-methyl-5'-thioadenosine + spermine(4+) <=> spermidine(3+) + S-adenosylmethioninaminium  (intracellular)
   Genes: Cylst_0951

34. Agmatine amidinohydrolase, EC 3.5.3.11
   H2O + agmatinium(2+) <=> urea + putrescine  (intracellular)
   Genes: Cylst_1575

35. L-arginine carboxy-lyase (agmatine-forming), EC 4.1.1.19
   H(+) + L-argininium(1+) <=> CO(2) + agmatinium(2+)  (intracellular)
   Genes: Cylst_3835

36. 4-Guanidinobutanamide amidohydrolase, EC 3.5.1.4
   H2O + 4-guanidiniumylbutanamide(1+) <=> 4-guanidinobutanoic acid zwitterion + NH4(+)  (intracellular)
   Genes: Cylst_4379

37. ATP:N-acetyl-L-glutamate 5-phosphotransferase, EC 2.7.2.8
   ATP + N-acetyl-L-glutamate(2-) <=> N-acetyl-L-gamma-glutamyl phosphate(3-) + ADP  (intracellular)
   Genes: Cylst_3824

38. N-Methylimidazolidine-2,4-dione amidohydrolase (ATP-hydrolysing), EC 3.5.2.14
   2 H(+) + N-carbamoylsarcosinate + ADP + phosphate <=> N-methylhydantoin + 2 H2O + ATP  (intracellular)
   Genes: Cylst_4810

39. Creatinine amidohydrolase, EC 3.5.2.10
   creatinine + H2O <=> creatine zwitterion  (intracellular)
   Genes: Cylst_5687

Genes: Cylst_4729, Cylst_4734, Cylst_4735, Cylst_3206, Cylst_5130, Cylst_4567, Cylst_0295, Cylst_0715, Cylst_1747, Cylst_3990, Cylst_0893, Cylst_0951, Cylst_0954, Cylst_1344, Cylst_2130, Cylst_4170, Cylst_3824, Cylst_5643, Cylst_1227, Cylst_2229, Cylst_4094, Cylst_4810, Cylst_4379, Cylst_3835, Cylst_1575, Cylst_6087, Cylst_2671, Cylst_5777, Cylst_5687

Subsystem: Arginine and proline metabolism